EMBL GEMs Rhodococcus hoagii 103S: Membrane Metabolism
Organism: Rhodococcus hoagii 103S
10 reactions and 2 genes.
The model file names no subsystems; reactions are grouped by the subsystem or pathway that their identifiers have in BiGG, VMH, KEGG or MetaCyc, so a group may be only a fragment of its pathway.

- 3 H+ + (S)-Methylmalonyl-CoA + 2 Nicotinamide adenine dinucleotide phosphate - reduced + Arachidic acid => CO2 + Coenzyme A + H2O + 2 Nicotinamide adenine dinucleotide phosphate + Methyl behenic acid in the cytosol. FASm220, encoded by WP_005514482.1.
- 3 H+ + (S)-Methylmalonyl-CoA + 2 Nicotinamide adenine dinucleotide phosphate - reduced + Methyl behenic acid => CO2 + Coenzyme A + H2O + 2 Nicotinamide adenine dinucleotide phosphate + Dimethyl lignoceric acid in the cytosol. FASm240, encoded by WP_005514482.1.
- 3 H+ + (S)-Methylmalonyl-CoA + 2 Nicotinamide adenine dinucleotide phosphate - reduced + Dimethyl lignoceric acid => CO2 + Coenzyme A + H2O + 2 Nicotinamide adenine dinucleotide phosphate + Tri-methyl hexacosanoate in the cytosol. FASm260, encoded by WP_005514482.1.
- 3 H+ + (S)-Methylmalonyl-CoA + 2 Nicotinamide adenine dinucleotide phosphate - reduced + Tri-methyl hexacosanoate => CO2 + Coenzyme A + H2O + 2 Nicotinamide adenine dinucleotide phosphate + Tetra-methyl octacosanoate in the cytosol. FASm280, encoded by WP_005514482.1.
- 2 H+ + 2 Tetra-methyl octacosanoate + Phthiocerol A => 2 H2O + Phthiocerol dimycocerosate A (Mtb) in the cytosol. PDIMAS, encoded by WP_013415241.1.
- Acyl carrier protein + Arachidyl coenzyme A <=> Coenzyme A + Eicosanoyl-ACP (n-C20:0) in the cytosol. ARACHTA, no gene assigned.
- 14 H+ + 2 Malonyl-CoA + 2 (S)-Methylmalonyl-CoA + 10 Nicotinamide adenine dinucleotide phosphate - reduced + Eicosanoyl-ACP (n-C20:0) => 2 CO2 + 4 Coenzyme A + 5 H2O + 10 Nicotinamide adenine dinucleotide phosphate + Phthiocerol precursor bound ACP in the cytosol. PREPTHS, no gene assigned.
- H2O + Phthiocerol precursor bound ACP => Acyl carrier protein + H+ + Phthiocerol precursor in the cytosol. PREPHACPH, no gene assigned.
- H+ + Phthiocerol precursor => CO2 + Phthiodolone in the cytosol. PHTHDLS, no gene assigned.
- S-Adenosyl-L-methionine + Nicotinamide adenine dinucleotide phosphate - reduced + Phthiodolone => S-Adenosyl-L-homocysteine + Nicotinamide adenine dinucleotide phosphate + Phthiocerol A in the cytosol. PHTHS, no gene assigned.